TCA cycle in an organism or community that the file does not name
Subsystem of iMK_draft04 (jdtibochab/sensitivityAnalysis), a genome-scale metabolic model of an organism or community that the file does not name. It holds 11 reactions and 37 genes.
The model file names no subsystems; reactions are grouped by the subsystem or pathway that their identifiers have in BiGG, VMH, KEGG or MetaCyc, so a group may be only a fragment of its pathway.

reaction | equation | compartment | EC | gene rule | PMID
MDHm: Malate dehydrogenase  mitochondrial | H+ + NADH + Oxaloacetate <-> L-Malate + NAD+ | mitochondria | 1.1.1.299, 1.1.1.37 | CylT014271-RA | -
ME1m: Malic enzyme  NAD   mitochondrial | L-Malate + NAD+ -> CO2 + NADH + Pyruvate | mitochondria | 1.1.1.38, 1.1.1.39 | CylT001549-RA or CylT012130-RA | -
FUMm: Fumarase  mitochondrial | Fumarate + H2O <-> L-Malate | mitochondria | 4.2.1.2 | CylT003529-RA | -
ME2m: Malic enzyme  NADP   mitochondrial | L-Malate + NADP+ -> CO2 + NADPH + Pyruvate | mitochondria | 1.1.1.40 | CylT001549-RA or CylT012130-RA | -
PPCKm: Phosphoenolpyruvate carboxykinase, mitochondria | ATP C10H12N5O13P3 + Oxaloacetate -> ADP C10H12N5O10P2 + CO2 + Phosphoenolpyruvate | mitochondria | 4.1.1.49 | CylT004163-RA or CylT007373-RA or CylT008881-RA or CylT008888-RA or CylT011634-RA or CylT013403-RA | -
SUCOASm: Succinate  CoA ligase  ADP forming | ADP C10H12N5O10P2 + Phosphate + Succinyl-CoA <-> ATP C10H12N5O13P3 + CoA + Succinate | mitochondria | 6.2.1.5 | CylT007034-RA or (CylT028403-RA and CylT004110-RA) or CylT005114-RA or CylT007363-RA or CylT011302-RA or CylT013050-RA or CylT014165-RA | -
ACN_a_m: Citrate hydro-lyase (cis-aconitate-forming) | Cis-Aconitate + H2O <-> Citrate | mitochondria | - | CylT006430-RA | -
ACN_b_m: Isocitrate hydro-lyase (cis-aconitate-forming) | Cis-Aconitate + H2O <-> Isocitrate | mitochondria | - | CylT006430-RA | -
ICDHym: Isocitrate dehydrogenase  NADP | Isocitrate + NADP+ -> 2-Oxoglutarate + CO2 + NADPH | mitochondria | 1.1.1.42 | CylT003112-RA or CylT004080-RA or CylT005010-RA or CylT007237-RA or CylT011536-RA or CylT015695-RA | -
ME_x: Malate:NADP oxidoreductase (decarboxylating) | CO2 + NADPH + Pyruvate <-> L-Malate + NADP+ | peroxisome/glyoxysome | - | CylT001549-RA or CylT012130-RA | -
PDHcr: Pyruvate dehydrogenase (dihydrolipoamide dehydrogenase) reversible | NAD+ + Dihydrolipoamide -> H+ + NADH + Lipoamide | cytosol | 1.8.1, 1.8.1.4 | CylT001103-RA or CylT004292-RA or CylT004888-RA or CylT004889-RA or CylT005112-RA or CylT005350-RA or CylT006143-RA or CylT007133-RA or CylT007361-RA or CylT007693-RA or CylT010904-RA or CylT013014-RA | -